# Metabolic pathways - Salinarchaeum sp. IM2453 (part 3 of 5)
KEGG pathway saim01100
Organism: Salinarchaeum sp. IM2453 (Prokaryotes > Archaea > Methanobacteriota > Salinarchaeum)
Derived from the reference map by orthology, which does not show that the pathway is active here.

[Lysine biosynthesis, succinyl-DAP pathway, aspartate => lysine (module M00016, partly present)]
1) L-Aspartate <=> 4-Phospho-L-aspartate. Reaction R00480 (K0C01_04875), as in step 1 of module M00018.
2) 4-Phospho-L-aspartate <=> L-Aspartate 4-semialdehyde. Reaction R02291 (asd), as in step 2 of module M00018.
3) L-Aspartate 4-semialdehyde <=> (2S,4S)-4-Hydroxy-2,3,4,5-tetrahydrodipicolinate. L-Aspartate 4-semialdehyde + Pyruvate <=> (2S,4S)-4-Hydroxy-2,3,4,5-tetrahydrodipicolinate + H2O (R10147, EC 4.3.3.7). Catalysed by 4-hydroxy-tetrahydrodipicolinate synthase: dapA (K0C01_01775).
4) (2S,4S)-4-Hydroxy-2,3,4,5-tetrahydrodipicolinate <=> 2,3,4,5-Tetrahydrodipicolinate. 2,3,4,5-Tetrahydrodipicolinate + NAD+ + H2O <=> (2S,4S)-4-Hydroxy-2,3,4,5-tetrahydrodipicolinate + NADH + H+ (R04198, EC 1.17.1.8). Catalysed by 4-hydroxy-tetrahydrodipicolinate reductase: dapB (K0C01_01770). Alternatively: 2,3,4,5-Tetrahydrodipicolinate + NADP+ + H2O <=> (2S,4S)-4-Hydroxy-2,3,4,5-tetrahydrodipicolinate + NADPH + H+ (R04199, EC 1.17.1.8). Catalysed by 4-hydroxy-tetrahydrodipicolinate reductase: dapB.
5) 2,3,4,5-Tetrahydrodipicolinate <=> N-Succinyl-2-L-amino-6-oxoheptanedioate. Succinyl-CoA + 2,3,4,5-Tetrahydrodipicolinate + H2O <=> CoA + N-Succinyl-2-L-amino-6-oxoheptanedioate (R04365, EC 2.3.1.117). Catalysed by 2,3,4,5-tetrahydropyridine-2,6-dicarboxylate N-succinyltransferase: K0C01_01765.
6) N-Succinyl-2-L-amino-6-oxoheptanedioate <=> N-Succinyl-LL-2,6-diaminoheptanedioate. Reaction R04475. No gene is listed for this step.
7) N-Succinyl-LL-2,6-diaminoheptanedioate <=> LL-2,6-Diaminoheptanedioate. N-Succinyl-LL-2,6-diaminoheptanedioate + H2O <=> Succinate + LL-2,6-Diaminoheptanedioate (R02734, EC 3.5.1.18). Catalysed by succinyl-diaminopimelate desuccinylase: K0C01_01750, K0C01_11830.
8) LL-2,6-Diaminoheptanedioate <=> meso-2,6-Diaminoheptanedioate. Reaction R02735. No gene is listed for this step.
9) meso-2,6-Diaminoheptanedioate <=> L-Lysine. meso-2,6-Diaminoheptanedioate <=> L-Lysine + CO2 (R00451, EC 4.1.1.20). Catalysed by diaminopimelate decarboxylase: lysA (K0C01_01755).

[Formaldehyde assimilation, serine pathway (module M00346, partly present)]
1) Glycine <=> L-Serine. Reaction R00945 (K0C01_03255), as in step 1 of module M00140.
2) L-Serine <=> Hydroxypyruvate. L-Serine + Glyoxylate <=> Hydroxypyruvate + Glycine (R00588, EC 2.6.1.45). Catalysed by alanine-glyoxylate transaminase / serine-glyoxylate transaminase / serine-pyruvate transaminase: K0C01_04420.
3) Hydroxypyruvate <=> D-Glycerate. Reaction R01388. No gene is listed for this step.
4) D-Glycerate <=> 2-Phospho-D-glycerate. D-Glycerate + ATP <=> 2-Phospho-D-glycerate + ADP (R08572, EC 2.7.1.165). Catalysed by glycerate 2-kinase: K0C01_09470.
5) 2-Phospho-D-glycerate <=> Phosphoenolpyruvate. Reaction R00658 (eno), as in step 2 of module M00003.
6) Phosphoenolpyruvate <=> Oxaloacetate. Reaction R00345 (K0C01_00705, K0C01_06555), as in step 3 of module M00374.
7) Oxaloacetate <=> (S)-Malate. Reaction R00342 (K0C01_04030), as in step 6 of module M00012.
8) (S)-Malate <=> L-Malyl-CoA. Reaction R01256. No gene is listed for this step.
9) L-Malyl-CoA <=> Glyoxylate. Reaction R00473 (K0C01_12450), as in step 5 of module M00012.
10) Glyoxylate <=> Glycine. Reaction R00588 (K0C01_04420), as in step 2 of module M00346.

[Methionine biosynthesis, aspartate => homoserine => methionine (module M00017, partly present)]
1) L-Aspartate <=> 4-Phospho-L-aspartate. Reaction R00480 (K0C01_04875), as in step 1 of module M00018.
2) 4-Phospho-L-aspartate <=> L-Aspartate 4-semialdehyde. Reaction R02291 (asd), as in step 2 of module M00018.
3) L-Aspartate 4-semialdehyde <=> L-Homoserine. Reaction R01773 (K0C01_01070), as in step 3 of module M00018. Alternatively: Reaction R01775 (K0C01_01070), as in step 3 of module M00018.
4) L-Homoserine <=> O-Succinyl-L-homoserine. Succinyl-CoA + L-Homoserine <=> CoA + O-Succinyl-L-homoserine (R01777, EC 2.3.1.46). Catalysed by homoserine O-acetyltransferase/O-succinyltransferase: metX (K0C01_04725).
5) O-Succinyl-L-homoserine <=> L-Cystathionine. Reaction R03260. No gene is listed for this step.
6) From the product of step 3: L-Homoserine <=> O-Phospho-L-homoserine. Reaction R01771 (K0C01_00220), as in step 4 of module M00018.
7) O-Phospho-L-homoserine <=> L-Cystathionine. Reaction R13363. No gene is listed for this step.
8) L-Cystathionine <=> L-Homocysteine. Reaction R01286. No gene is listed for this step.
9) L-Homocysteine <=> L-Methionine. 5-Methyltetrahydropteroyltri-L-glutamate + L-Homocysteine <=> Tetrahydropteroyltri-L-glutamate + L-Methionine (R04405, EC 2.1.1.14). Catalysed by 5-methyltetrahydropteroyltriglutamate--homocysteine methyltransferase: K0C01_01520, K0C01_01525, K0C01_07320.

[Cobalamin biosynthesis, cobyrinate a,c-diamide => cobalamin (module M00122, partly present)]
1) Cob(II)yrinate a,c diamide <=> Adenosyl cobyrinate a,c diamide. 2 ATP + 2 Cob(II)yrinate a,c diamide + [Reduced NADPH---hemoprotein reductase] <=> 2 Triphosphate + 2 Adenosyl cobyrinate a,c diamide + [Oxidized NADPH---hemoprotein reductase] (R12184, EC 2.5.1.17). Catalysed by cob(I)alamin adenosyltransferase: K0C01_03735; cob(I)alamin adenosyltransferase: K0C01_09775, K0C01_11035.
2) Adenosyl cobyrinate a,c diamide <=> Adenosyl cobyrinate hexaamide. Adenosyl cobyrinate a,c diamide + 4 L-Glutamine + 4 ATP + 4 H2O <=> Adenosyl cobyrinate hexaamide + 4 L-Glutamate + 4 Orthophosphate + 4 ADP (R05225, EC 6.3.5.10). Catalysed by adenosylcobyric acid synthase: K0C01_09770.
3) Adenosyl cobyrinate hexaamide <=> Adenosyl cobinamide. ATP + Adenosyl cobyrinate hexaamide + (R)-1-Aminopropan-2-ol <=> ADP + Orthophosphate + Adenosyl cobinamide (R07302, EC 6.3.1.10). Catalysed by adenosylcobinamide-phosphate synthase: cbiB (K0C01_06445).
4) Adenosyl cobinamide <=> Adenosyl cobinamide phosphate. Reaction R05221 or R06558. No gene is listed for this step.
- Alternative to steps 3-4: Adenosyl cobyrinate hexaamide <=> Adenosyl cobinamide phosphate. Adenosyl cobyrinate hexaamide + D-1-Aminopropan-2-ol O-phosphate + ATP <=> Adenosyl cobinamide phosphate + ADP + Orthophosphate (R06529, EC 6.3.1.10). Catalysed by adenosylcobinamide-phosphate synthase: cbiB.
5) Adenosyl cobinamide phosphate <=> Adenosine-GDP-cobinamide. Adenosyl cobinamide phosphate + GTP <=> Adenosine-GDP-cobinamide + Diphosphate (R05222, EC 2.7.7.62). Catalysed by adenosylcobinamide-phosphate guanylyltransferase: K0C01_06435.
6) New starting compound: Dimethylbenzimidazole <=> N1-(5-Phospho-alpha-D-ribosyl)-5,6-dimethylbenzimidazole. Nicotinate D-ribonucleotide + Dimethylbenzimidazole <=> Nicotinate + N1-(5-Phospho-alpha-D-ribosyl)-5,6-dimethylbenzimidazole + H+ (R04148, EC 2.4.2.21). Catalysed by nicotinate-nucleotide--dimethylbenzimidazole phosphoribosyltransferase: cobT (K0C01_08525).
7) N1-(5-Phospho-alpha-D-ribosyl)-5,6-dimethylbenzimidazole <=> alpha-Ribazole. Reaction R04594. No gene is listed for this step.
8) Adenosine-GDP-cobinamide + alpha-Ribazole <=> Cobamide coenzyme. Cobamide coenzyme + GMP <=> Adenosine-GDP-cobinamide + alpha-Ribazole (R05223, EC 2.7.8.26). Catalysed by adenosylcobinamide-GDP ribazoletransferase: cobS (K0C01_06440).

[Cobalamin biosynthesis, aerobic, uroporphyrinogen III => precorrin 2 => cobyrinate a,c-diamide (module M00925, partly present)]
1) Uroporphyrinogen III <=> Precorrin 2. Reaction R03194 (cobA), as in step 1 of module M00924.
2) Precorrin 2 <=> Precorrin 3A. S-Adenosyl-L-methionine + Precorrin 2 <=> S-Adenosyl-L-homocysteine + Precorrin 3A + H+ (R03948, EC 2.1.1.130). Catalysed by precorrin-2/cobalt-factor-2 C20-methyltransferase: K0C01_09795.
3) Precorrin 3A <=> Precorrin 3B. Reaction R05217. No gene is listed for this step.
4) Precorrin 3B <=> Precorrin 4. S-Adenosyl-L-methionine + Precorrin 3B <=> S-Adenosyl-L-homocysteine + Precorrin 4 (R05180, EC 2.1.1.131). Catalysed by precorrin-3B C17-methyltransferase / cobalt-factor III methyltransferase: K0C01_09810, cobJ.
5) Precorrin 4 <=> Precorrin 5. S-Adenosyl-L-methionine + Precorrin 4 <=> S-Adenosyl-L-homocysteine + Precorrin 5 (R05181, EC 2.1.1.133). Catalysed by precorrin-4/cobalt-precorrin-4 C11-methyltransferase: cobM.
6) Precorrin 5 <=> Precorrin 6X. Reaction R05219. No gene is listed for this step.
7) Precorrin 6X <=> Precorrin 6Y. Reaction R05150. No gene is listed for this step.
8) Precorrin 6Y <=> Precorrin 8X. Reaction R05149. No gene is listed for this step.
9) Precorrin 8X <=> Hydrogenobyrinate (R05177, EC 5.4.99.61). Catalysed by precorrin-8X/cobalt-precorrin-8 methylmutase: K0C01_09835.
10) Hydrogenobyrinate <=> Hydrogenobyrinate a,c diamide. Hydrogenobyrinate + 2 L-Glutamine + 2 ATP + 2 H2O <=> Hydrogenobyrinate a,c diamide + 2 Orthophosphate + 2 L-Glutamate + 2 ADP (R05224, EC 6.3.5.9). Catalysed by cobyrinic acid a,c-diamide synthase: K0C01_09780.
11) Hydrogenobyrinate a,c diamide <=> Cob(II)yrinate a,c diamide. Hydrogenobyrinate a,c diamide + Cobalt ion + ATP + H2O <=> Cob(II)yrinate a,c diamide + Orthophosphate + ADP + H+ (R05227, EC 6.6.1.2). Catalysed by cobaltochelatase CobN: cobN (K0C01_09830).

[NAD biosynthesis, aspartate => quinolinate => NAD (module M00115, partly present)]
1) L-Aspartate <=> Iminoaspartate. L-Aspartate + Oxygen <=> Iminoaspartate + Hydrogen peroxide (R00481, EC 1.4.3.16). Catalysed by L-aspartate oxidase: K0C01_04915.
2) Iminoaspartate <=> Quinolinate. Quinolinate + 2 H2O + Orthophosphate <=> Iminoaspartate + Glycerone phosphate (R04292, EC 2.5.1.72). Catalysed by quinolinate synthase: nadA (K0C01_04910).
3) Quinolinate <=> Nicotinate D-ribonucleotide. Nicotinate D-ribonucleotide + Diphosphate + CO2 <=> Quinolinate + 5-Phospho-alpha-D-ribose 1-diphosphate (R03348, EC 2.4.2.19). Catalysed by nicotinate-nucleotide pyrophosphorylase (carboxylating): nadC (K0C01_04920).
4) Nicotinate D-ribonucleotide <=> Deamino-NAD+. ATP + Nicotinate D-ribonucleotide <=> Diphosphate + Deamino-NAD+ (R03005, EC 2.7.7.1). Catalysed by nicotinamide-nucleotide adenylyltransferase: K0C01_00840.
5) Deamino-NAD+ <=> NAD+. ATP + Deamino-NAD+ + Ammonia <=> AMP + Diphosphate + NAD+ (R00189, EC 6.3.1.5). Catalysed by NAD+ synthase: K0C01_07275. Alternatively: ATP + Deamino-NAD+ + L-Glutamine + H2O <=> AMP + Diphosphate + NAD+ + L-Glutamate (R00257, EC 6.3.5.1). Catalysed by NAD+ synthase (glutamine-hydrolysing): K0C01_04310.

[Pyrimidine deoxyribonucleotide biosynthesis, UDP => dTTP (module M00938, partly present)]
1) UDP <=> dUDP. Reaction R02018 (K0C01_06290), as in step 7 of module M00053.
2) dUDP <=> dUTP. Reaction R02331 (ndk), as in step 8 of module M00053.
3) dUTP <=> dUMP. dUTP + H2O <=> dUMP + Diphosphate (R02100, EC 3.6.1.23). Catalysed by dUTP diphosphatase: K0C01_10220.
4) dUMP <=> dTMP. dUMP + 5,10-Methylenetetrahydrofolate <=> Dihydrofolate + dTMP (R02101, EC 2.1.1.45). Catalysed by thymidylate synthase: thyA (K0C01_06875).
5) dTMP <=> dTDP. ATP + dTMP <=> ADP + dTDP (R02094, EC 2.7.4.9). Catalysed by dTMP kinase: K0C01_02915, tmk (K0C01_04240).
6) dTDP <=> dTTP. ATP + dTDP <=> ADP + dTTP (R02093, EC 2.7.4.6). Catalysed by nucleoside-diphosphate kinase: ndk.

[Methylcitrate cycle (module M00982, partly present)]
1) Oxaloacetate + Propanoyl-CoA <=> 2-Methylcitrate. 2-Methylcitrate + CoA <=> Propanoyl-CoA + Oxaloacetate + H2O (R00931, EC 2.3.3.5). Catalysed by 2-methylcitrate synthase: K0C01_04750.
2) 2-Methylcitrate <=> 2-Methyl-trans-aconitate. Reaction R11263. No gene is listed for this step.
3) 2-Methyl-trans-aconitate <=> (Z)-But-2-ene-1,2,3-tricarboxylate. Reaction R11264. No gene is listed for this step.
4) (Z)-But-2-ene-1,2,3-tricarboxylate <=> (2S,3R)-3-Hydroxybutane-1,2,3-tricarboxylate. (2S,3R)-3-Hydroxybutane-1,2,3-tricarboxylate <=> (Z)-But-2-ene-1,2,3-tricarboxylate + H2O (R04425, EC 4.2.1.99). Catalysed by aconitate hydratase A / 2-methylisocitrate dehydratase: K0C01_00675.
5) (2S,3R)-3-Hydroxybutane-1,2,3-tricarboxylate <=> Succinate. (2S,3R)-3-Hydroxybutane-1,2,3-tricarboxylate <=> Pyruvate + Succinate (R00409, EC 4.1.3.30). Catalysed by isocitrate/methylisocitrate lyase: aceA.
6) Succinate <=> Fumarate. Reaction R02164 (K0C01_09425, K0C01_11715, K0C01_01675, sdhC, K0C01_01670), as in step 8 of module M00009.
7) Fumarate <=> (S)-Malate. Reaction R01082 (K0C01_08760), as in step 9 of module M00009.
8) (S)-Malate <=> Oxaloacetate. Reaction R00342 (K0C01_04030), as in step 6 of module M00012.

[Shikimate pathway, phosphoenolpyruvate + erythrose-4P => chorismate (module M00022, partly present)]
1) Phosphoenolpyruvate + D-Erythrose 4-phosphate <=> 2-Dehydro-3-deoxy-D-arabino-heptonate 7-phosphate. Reaction R01826. No gene is listed for this step.
2) 2-Dehydro-3-deoxy-D-arabino-heptonate 7-phosphate <=> 3-Dehydroquinate. Reaction R03083. No gene is listed for this step.
3) 3-Dehydroquinate <=> 3-Dehydroshikimate. 3-Dehydroquinate <=> 3-Dehydroshikimate + H2O (R03084, EC 4.2.1.10). Catalysed by 3-dehydroquinate dehydratase I: K0C01_01370.
4) 3-Dehydroshikimate <=> Shikimate. Shikimate + NADP+ <=> 3-Dehydroshikimate + NADPH + H+ (R02413, EC 1.1.1.25). Catalysed by shikimate dehydrogenase: K0C01_08095.
5) Shikimate <=> Shikimate 3-phosphate. ATP + Shikimate <=> ADP + Shikimate 3-phosphate (R02412, EC 2.7.1.71). Catalysed by shikimate kinase: K0C01_12495.
6) Shikimate 3-phosphate <=> 5-O-(1-Carboxyvinyl)-3-phosphoshikimate. Phosphoenolpyruvate + Shikimate 3-phosphate <=> Orthophosphate + 5-O-(1-Carboxyvinyl)-3-phosphoshikimate (R03460, EC 2.5.1.19). Catalysed by 3-phosphoshikimate 1-carboxyvinyltransferase: aroA (K0C01_09105).
7) 5-O-(1-Carboxyvinyl)-3-phosphoshikimate <=> Chorismate. 5-O-(1-Carboxyvinyl)-3-phosphoshikimate <=> Chorismate + Orthophosphate (R01714, EC 4.2.3.5). Catalysed by chorismate synthase: aroC (K0C01_09110).

[Menaquinone biosynthesis, chorismate (+ polyprenyl-PP) => menaquinol (module M00116, partly present)]
1) Chorismate <=> Isochorismate (R01717, EC 5.4.4.2). Catalysed by menaquinone-specific isochorismate synthase: K0C01_10075.
2) Isochorismate <=> 2-Succinyl-5-enolpyruvyl-6-hydroxy-3-cyclohexene-1-carboxylate. Isochorismate + 2-Oxoglutarate <=> 2-Succinyl-5-enolpyruvyl-6-hydroxy-3-cyclohexene-1-carboxylate + CO2 (R08165, EC 2.2.1.9). Catalysed by 2-succinyl-5-enolpyruvyl-6-hydroxy-3-cyclohexene-1-carboxylate synthase: menD (K0C01_10080).
3) 2-Succinyl-5-enolpyruvyl-6-hydroxy-3-cyclohexene-1-carboxylate <=> (1R,6R)-6-Hydroxy-2-succinylcyclohexa-2,4-diene-1-carboxylate. Reaction R08166. No gene is listed for this step.
4) (1R,6R)-6-Hydroxy-2-succinylcyclohexa-2,4-diene-1-carboxylate <=> 2-Succinylbenzoate. Reaction R04031. No gene is listed for this step.
5) 2-Succinylbenzoate <=> 2-Succinylbenzoyl-CoA. ATP + 2-Succinylbenzoate + CoA <=> AMP + Diphosphate + 2-Succinylbenzoyl-CoA (R04030, EC 6.2.1.26). Catalysed by o-succinylbenzoate---CoA ligase: K0C01_00580.
6) 2-Succinylbenzoyl-CoA <=> 1,4-Dihydroxy-2-naphthoyl-CoA. 2-Succinylbenzoyl-CoA <=> 1,4-Dihydroxy-2-naphthoyl-CoA + H2O (R07263, EC 4.1.3.36). Catalysed by naphthoate synthase: K0C01_10085.
7) 1,4-Dihydroxy-2-naphthoyl-CoA <=> 1,4-Dihydroxy-2-naphthoate. Reaction R07262. No gene is listed for this step.
8) 1,4-Dihydroxy-2-naphthoate + all-trans-Polyprenyl diphosphate <=> Demethylmenaquinol. all-trans-Polyprenyl diphosphate + 1,4-Dihydroxy-2-naphthoate <=> Demethylmenaquinol + Diphosphate + CO2 (R10757, EC 2.5.1.74). Catalysed by 1,4-dihydroxy-2-naphthoate polyprenyltransferase: K0C01_09040.
9) Demethylmenaquinol <=> Menaquinol. Reaction R09736. No gene is listed for this step.

[Riboflavin biosynthesis, fungi, GTP => riboflavin/FMN/FAD (module M00911, partly present)]
1) GTP <=> 2,5-Diamino-6-(5-phospho-D-ribosylamino)pyrimidin-4(3H)-one. Reaction R00425. No gene is listed for this step.
2) 2,5-Diamino-6-(5-phospho-D-ribosylamino)pyrimidin-4(3H)-one => 2,5-Diamino-6-(5-phospho-D-ribitylamino)pyrimidin-4(3H)-one. 2,5-Diamino-6-(5-phospho-D-ribosylamino)pyrimidin-4(3H)-one + NADH + H+ <=> 2,5-Diamino-6-(5-phospho-D-ribitylamino)pyrimidin-4(3H)-one + NAD+ (R09375, EC 1.1.1.302). Catalysed by 2,5-diamino-6-(ribosylamino)-4(3H)-pyrimidinone 5'-phosphate reductase: K0C01_03305. Alternatively: 2,5-Diamino-6-(5-phospho-D-ribosylamino)pyrimidin-4(3H)-one + NADPH + H+ <=> 2,5-Diamino-6-(5-phospho-D-ribitylamino)pyrimidin-4(3H)-one + NADP+ (R09376, EC 1.1.1.302). Catalysed by 2,5-diamino-6-(ribosylamino)-4(3H)-pyrimidinone 5'-phosphate reductase: K0C01_03305.
3) 2,5-Diamino-6-(5-phospho-D-ribitylamino)pyrimidin-4(3H)-one <=> 5-Amino-6-(5'-phospho-D-ribitylamino)uracil. Reaction R09377. No gene is listed for this step.
4) 5-Amino-6-(5'-phospho-D-ribitylamino)uracil <=> 5-Amino-6-(1-D-ribitylamino)uracil. Reaction R07280. No gene is listed for this step.
5) New starting compound: D-Ribulose 5-phosphate <=> L-3,4-Dihydroxybutan-2-one 4-phosphate. D-Ribulose 5-phosphate <=> L-3,4-Dihydroxybutan-2-one 4-phosphate + Formate (R07281, EC 4.1.99.12). Catalysed by 3,4-dihydroxy 2-butanone 4-phosphate synthase: ribB (K0C01_04790).
6) 5-Amino-6-(1-D-ribitylamino)uracil + L-3,4-Dihydroxybutan-2-one 4-phosphate <=> 6,7-Dimethyl-8-(D-ribityl)lumazine. 5-Amino-6-(1-D-ribitylamino)uracil + L-3,4-Dihydroxybutan-2-one 4-phosphate <=> 6,7-Dimethyl-8-(D-ribityl)lumazine + 2 H2O + Orthophosphate (R04457, EC 2.5.1.78). Catalysed by 6,7-dimethyl-8-ribityllumazine synthase: ribH (K0C01_01345).
7) 6,7-Dimethyl-8-(D-ribityl)lumazine <=> Riboflavin. 2 6,7-Dimethyl-8-(D-ribityl)lumazine <=> Riboflavin + 5-Amino-6-(1-D-ribitylamino)uracil (R00066, EC 2.5.1.9). Catalysed by riboflavin synthase: K0C01_01190.
8) Riboflavin <=> FMN. Reaction R00549. No gene is listed for this step.
9) FMN <=> FAD. ATP + FMN <=> Diphosphate + FAD (R00161, EC 2.7.7.2). Catalysed by FAD synthetase: K0C01_01335.

[Lysine biosynthesis, mediated by LysW, 2-aminoadipate => lysine (module M00031, partly present)]
1) L-2-Aminoadipate <=> LysW-gamma-L-alpha-aminoadipate. Reaction R09775. No gene is listed for this step.
2) LysW-gamma-L-alpha-aminoadipate <=> LysW-gamma-L-alpha-aminoadipyl 6-phosphate. LysW-gamma-L-alpha-aminoadipate + ATP <=> LysW-gamma-L-alpha-aminoadipyl 6-phosphate + ADP (R09776, EC 2.7.2.17). Catalysed by [amino group carrier protein]-L-2-aminoadipate/L-glutamate 6-kinase: K0C01_05785.
3) LysW-gamma-L-alpha-aminoadipyl 6-phosphate <=> LysW-gamma-L-alpha-aminoadipate 6-semialdehyde. LysW-gamma-L-alpha-aminoadipyl 6-phosphate + NADPH + H+ <=> LysW-gamma-L-alpha-aminoadipate 6-semialdehyde + NADP+ + Orthophosphate (R09777, EC 1.2.1.103). Catalysed by [amino group carrier protein]-6-phospho-L-2-aminoadipate/5-phospho-L-glutamate reductase: argC.
4) LysW-gamma-L-alpha-aminoadipate 6-semialdehyde <=> LysW-gamma-L-lysine. LysW-gamma-L-alpha-aminoadipate 6-semialdehyde + L-Glutamate <=> LysW-gamma-L-lysine + 2-Oxoglutarate (R09778, EC 2.6.1.118). Catalysed by [amino-group carrier protein]-gamma-(L-lysyl/L-ornithyl)-L-glutamate aminotransferase: K0C01_05780.
5) LysW-gamma-L-lysine <=> L-Lysine. LysW-gamma-L-lysine + H2O <=> L-Lysine + alpha-Aminoadipate carrier protein LysW (R09779, EC 3.5.1.130). Catalysed by [amino group carrier protein]-lysine/ornithine hydrolase: K0C01_05775.

[Guanine ribonucleotide biosynthesis, IMP => GDP,GTP (module M00050, partly present)]
1) IMP <=> Xanthosine 5'-phosphate. IMP + NAD+ + H2O <=> Xanthosine 5'-phosphate + NADH + H+ (R01130, EC 1.1.1.205). Catalysed by IMP dehydrogenase: guaB (K0C01_03310).
2) Xanthosine 5'-phosphate <=> GMP. ATP + Xanthosine 5'-phosphate + Ammonia <=> AMP + Diphosphate + GMP (R01230, EC 6.3.5.2). Catalysed by GMP synthase (glutamine-hydrolysing): K0C01_01730, K0C01_05640, guaA (K0C01_06345). Alternatively: ATP + Xanthosine 5'-phosphate + L-Glutamine + H2O <=> AMP + Diphosphate + GMP + L-Glutamate (R01231, EC 6.3.5.2). Catalysed by GMP synthase (glutamine-hydrolysing): K0C01_01730, K0C01_05640, guaA.
3) GMP <=> GDP. Reaction R00332. No gene is listed for this step.
4) GDP <=> GTP. ATP + GDP <=> ADP + GTP (R00330, EC 2.7.4.6). Catalysed by nucleoside-diphosphate kinase: ndk.

[Phenylalanine biosynthesis, chorismate => phenylpyruvate => phenylalanine (module M00024, partly present)]
1) Chorismate <=> Prephenate (R01715, EC 5.4.99.5). Catalysed by chorismate mutase: K0C01_12490.
2) Prephenate <=> Phenylpyruvate. Prephenate <=> Phenylpyruvate + H2O + CO2 (R01373, EC 4.2.1.51). Catalysed by prephenate dehydratase: pheA (K0C01_05850).
3) Phenylpyruvate <=> L-Phenylalanine. L-Phenylalanine + 2-Oxoglutarate <=> Phenylpyruvate + L-Glutamate (R00694, EC 2.6.1.1, 2.6.1.9). Catalysed by aspartate aminotransferase: K0C01_01340, K0C01_06595; histidinol-phosphate aminotransferase: hisC, K0C01_07355.

[Tyrosine biosynthesis, chorismate => HPP => tyrosine (module M00025, partly present)]
1) Chorismate <=> Prephenate. Reaction R01715 (K0C01_12490), as in step 1 of module M00024.
2) Prephenate <=> 3-(4-Hydroxyphenyl)pyruvate. Prephenate + NAD+ <=> 3-(4-Hydroxyphenyl)pyruvate + CO2 + NADH + H+ (R01728, EC 1.3.1.12). Catalysed by prephenate dehydrogenase: K0C01_12540.
3) 3-(4-Hydroxyphenyl)pyruvate <=> L-Tyrosine. L-Tyrosine + 2-Oxoglutarate <=> 3-(4-Hydroxyphenyl)pyruvate + L-Glutamate (R00734, EC 2.6.1.1, 2.6.1.9). Catalysed by aspartate aminotransferase: K0C01_01340, K0C01_06595; histidinol-phosphate aminotransferase: hisC, K0C01_07355.

[Pentose phosphate pathway, oxidative phase, glucose-6P => ribulose-5P (module M00006, partly present)]
1) beta-D-Glucose 6-phosphate <=> D-Glucono-1,5-lactone 6-phosphate. beta-D-Glucose 6-phosphate + NAD+ <=> D-Glucono-1,5-lactone 6-phosphate + NADH + H+ (R10907, EC 1.1.1.388). Catalysed by NAD+ dependent glucose-6-phosphate dehydrogenase: K0C01_00340.
2) D-Glucono-1,5-lactone 6-phosphate <=> 6-Phospho-D-gluconate. Reaction R02035. No gene is listed for this step.
3) 6-Phospho-D-gluconate <=> D-Ribulose 5-phosphate. 6-Phospho-D-gluconate + NADP+ <=> D-Ribulose 5-phosphate + CO2 + NADPH + H+ (R01528, EC 1.1.1.44). Catalysed by 6-phosphogluconate dehydrogenase: gnd (K0C01_08520). Alternatively: 6-Phospho-D-gluconate + NAD+ <=> D-Ribulose 5-phosphate + CO2 + NADH + H+ (R10221, EC 1.1.1.343). Catalysed by 6-phosphogluconate dehydrogenase: gnd.

[UDP-GalNAc biosynthesis, Fru-6P => UDP-GalNAc (module M01002, partly present)]
1) D-Fructose 6-phosphate <=> D-Glucosamine 6-phosphate. Reaction R00768 (glmS), as in step 1 of module M00909.
2) D-Glucosamine 6-phosphate <=> D-Galactosamine 6-phosphate. Reaction R12220. No gene is listed for this step.
3) D-Galactosamine 6-phosphate <=> alpha-D-Galactosamine 1-phosphate. Reaction R12221. No gene is listed for this step.
4) alpha-D-Galactosamine 1-phosphate <=> N-Acetyl-alpha-D-galactosamine 1-phosphate. Acetyl-CoA + alpha-D-Galactosamine 1-phosphate <=> CoA + N-Acetyl-alpha-D-galactosamine 1-phosphate (R12242, EC 2.3.1.276). Catalysed by UDP-N-acetylglucosamine diphosphorylase / glucose-1-phosphate thymidylyltransferase / UDP-N-acetylgalactosamine diphosphorylase / glucosamine-1-phosphate N-acetyltransferase / galactosamine-1-phosphate N-acetyltransferase: K0C01_03520.
5) N-Acetyl-alpha-D-galactosamine 1-phosphate <=> UDP-N-acetyl-D-galactosamine. UTP + N-Acetyl-alpha-D-galactosamine 1-phosphate <=> Diphosphate + UDP-N-acetyl-D-galactosamine (R10183, EC 2.7.7.83). Catalysed by UDP-N-acetylglucosamine diphosphorylase / glucose-1-phosphate thymidylyltransferase / UDP-N-acetylgalactosamine diphosphorylase / glucosamine-1-phosphate N-acetyltransferase / galactosamine-1-phosphate N-acetyltransferase: K0C01_03520.

[Serine biosynthesis, glycerate-3P => serine (module M00020, partly present)]
1) 3-Phospho-D-glycerate <=> 3-Phosphonooxypyruvate. 3-Phospho-D-glycerate + NAD+ <=> 3-Phosphonooxypyruvate + NADH + H+ (R01513, EC 1.1.1.95). Catalysed by D-3-phosphoglycerate dehydrogenase / 2-oxoglutarate reductase: serA (K0C01_04490).
2) 3-Phosphonooxypyruvate <=> O-Phospho-L-serine. Reaction R04173. No gene is listed for this step.
3) O-Phospho-L-serine <=> L-Serine. O-Phospho-L-serine + H2O <=> L-Serine + Orthophosphate (R00582, EC 3.1.3.3). Catalysed by phosphoserine phosphatase: serB (K0C01_04735).

[Methionine degradation (module M00035, partly present)]
1) L-Methionine <=> S-Adenosyl-L-methionine. Orthophosphate + Diphosphate + S-Adenosyl-L-methionine <=> ATP + L-Methionine + H2O (R00177, EC 2.5.1.6). Catalysed by S-adenosylmethionine synthetase: K0C01_04110.
2) S-Adenosyl-L-methionine <=> S-Adenosyl-L-homocysteine. Reaction R04858. No gene is listed for this step.
3) S-Adenosyl-L-homocysteine <=> L-Homocysteine. S-Adenosyl-L-homocysteine + H2O <=> Adenosine + L-Homocysteine (R00192, EC 3.13.2.1). Catalysed by adenosylhomocysteinase: K0C01_06945.
4) L-Serine + L-Homocysteine <=> L-Cystathionine. Reaction R01290. No gene is listed for this step.

[Polyamine biosynthesis, arginine => agmatine => putrescine => spermidine (module M00133, partly present)]
1) L-Arginine <=> Agmatine. L-Arginine <=> Agmatine + CO2 (R00566, EC 4.1.1.19). Catalysed by arginine decarboxylase: K0C01_01660.
2) Agmatine <=> Putrescine. Agmatine + H2O <=> Putrescine + Urea (R01157, EC 3.5.3.11). Catalysed by agmatinase: speB (K0C01_07740).
3) New starting compound: S-Adenosyl-L-methionine <=> S-Adenosylmethioninamine. Reaction R00178. No gene is listed for this step.
4) S-Adenosylmethioninamine + Putrescine <=> Spermidine. Reaction R01920. No gene is listed for this step.

[Lipoic acid biosynthesis, plants and bacteria, octanoyl-ACP => dihydrolipoyl-E2/H (module M00881, partly present)]
1) Octanoyl-[acp] <=> [Lipoyl-carrier protein E2]-N6-octanoyl-L-lysine. Reaction R12427. No gene is listed for this step.
2) [Lipoyl-carrier protein E2]-N6-octanoyl-L-lysine <=> Enzyme N6-(dihydrolipoyl)lysine. [Lipoyl-carrier protein E2]-N6-octanoyl-L-lysine + [Fe-S] cluster scaffold protein carrying a [4Fe-4S]2+ cluster + 2 S-Adenosyl-L-methionine + 2 Reduced [2Fe-2S] ferredoxin + 8 H+ <=> Enzyme N6-(dihydrolipoyl)lysine + [Fe-S] cluster scaffold protein + 2 Hydrogen sulfide + 4 Fe2+ + 2 L-Methionine + 2 5'-Deoxyadenosine + 2 Oxidized [2Fe-2S] ferredoxin (R12423, EC 2.8.1.8). Catalysed by lipoyl synthase: lipA (K0C01_06035).
3) From the substrate of step 1: Octanoyl-[acp] <=> [Glycine cleavage system H]-N6-octanoyl-L-lysine. Reaction R12428. No gene is listed for this step.
4) [Glycine cleavage system H]-N6-octanoyl-L-lysine <=> Dihydrolipoylprotein. [Glycine cleavage system H]-N6-octanoyl-L-lysine + [Fe-S] cluster scaffold protein carrying a [4Fe-4S]2+ cluster + 2 S-Adenosyl-L-methionine + 2 Reduced [2Fe-2S] ferredoxin + 8 H+ <=> Dihydrolipoylprotein + [Fe-S] cluster scaffold protein + 2 Hydrogen sulfide + 4 Fe2+ + 2 L-Methionine + 2 5'-Deoxyadenosine + 2 Oxidized [2Fe-2S] ferredoxin (R12424, EC 2.8.1.8). Catalysed by lipoyl synthase: lipA.

[UDP-Xyl/L-Ara biosynthesis, UDP-Glc => UDP-Xyl => UDP-L-Ala (module M00997, partly present)]
1) UDP-glucose <=> UDP-glucuronate. UDP-glucose + H2O + 2 NAD+ <=> UDP-glucuronate + 2 NADH + 2 H+ (R00286, EC 1.1.1.22). Catalysed by UDPglucose 6-dehydrogenase: K0C01_09315.
2) UDP-glucuronate <=> UDP-D-xylose. UDP-glucuronate <=> UDP-D-xylose + CO2 (R01384, EC 4.1.1.35). Catalysed by UDP-glucuronate decarboxylase: K0C01_02900.
3) UDP-D-xylose <=> UDP-L-arabinose. Reaction R01473. No gene is listed for this step.

[Zeaxanthin biosynthesis, lycopene => beta-carotene => zeaxanthin (module M01045, partly present)]
1) Lycopene <=> gamma-Carotene (R05341, EC 5.5.1.19). Catalysed by lycopene beta-cyclase: K0C01_01975, K0C01_09435.
2) gamma-Carotene <=> beta-Carotene (R03824, EC 5.5.1.19). Catalysed by lycopene beta-cyclase: K0C01_01975, K0C01_09435.
3) beta-Carotene => beta-Cryptoxanthin. Reaction R07558. No gene is listed for this step.
4) beta-Cryptoxanthin => Zeaxanthin. Reaction R07559. No gene is listed for this step.

[Further reactions]
- Acetoacetyl-[acp] <=> (3R)-3-Hydroxybutanoyl-[acyl-carrier protein]. (3R)-3-Hydroxybutanoyl-[acyl-carrier protein] + NADP+ <=> Acetoacetyl-[acp] + NADPH + H+ (R04533, EC 1.1.1.100). Catalysed by 3-oxoacyl-[acyl-carrier protein] reductase: K0C01_11335.
- 3-Oxohexanoyl-[acp] <=> (3R)-3-Hydroxyhexanoyl-[acyl-carrier protein]. (3R)-3-Hydroxyhexanoyl-[acyl-carrier protein] + NADP+ <=> 3-Oxohexanoyl-[acp] + NADPH + H+ (R04953, EC 1.1.1.100). Catalysed by 3-oxoacyl-[acyl-carrier protein] reductase: K0C01_11335.
- 3-Oxooctanoyl-[acp] <=> (3R)-3-Hydroxyoctanoyl-[acyl-carrier protein]. (3R)-3-Hydroxyoctanoyl-[acyl-carrier protein] + NADP+ <=> 3-Oxooctanoyl-[acp] + NADPH + H+ (R04536, EC 1.1.1.100). Catalysed by 3-oxoacyl-[acyl-carrier protein] reductase: K0C01_11335.
- 3-Oxodecanoyl-[acp] <=> (3R)-3-Hydroxydecanoyl-[acyl-carrier protein]. (3R)-3-Hydroxydecanoyl-[acyl-carrier protein] + NADP+ <=> 3-Oxodecanoyl-[acp] + NADPH (R04534, EC 1.1.1.100). Catalysed by 3-oxoacyl-[acyl-carrier protein] reductase: K0C01_11335.
- 3-Oxododecanoyl-[acp] <=> (3R)-3-Hydroxydodecanoyl-[acyl-carrier protein]. (3R)-3-Hydroxydodecanoyl-[acyl-carrier protein] + NADP+ <=> 3-Oxododecanoyl-[acp] + NADPH + H+ (R04964, EC 1.1.1.100). Catalysed by 3-oxoacyl-[acyl-carrier protein] reductase: K0C01_11335.
- 3-Oxotetradecanoyl-[acp] <=> (3R)-3-Hydroxytetradecanoyl-[acyl-carrier protein]. (3R)-3-Hydroxytetradecanoyl-[acyl-carrier protein] + NADP+ <=> 3-Oxotetradecanoyl-[acp] + NADPH + H+ (R04566, EC 1.1.1.100). Catalysed by 3-oxoacyl-[acyl-carrier protein] reductase: K0C01_11335.
- 3-Oxohexadecanoyl-[acp] <=> (3R)-3-Hydroxypalmitoyl-[acyl-carrier protein]. (3R)-3-Hydroxypalmitoyl-[acyl-carrier protein] + NADP+ <=> 3-Oxohexadecanoyl-[acp] + NADPH + H+ (R04543, EC 1.1.1.100). Catalysed by 3-oxoacyl-[acyl-carrier protein] reductase: K0C01_11335.
- (25R)-3alpha,7alpha,12alpha-Trihydroxy-5beta-cholestan-26-oyl-CoA <=> (25S)-3alpha,7alpha,12alpha-Trihydroxy-5beta-cholestan-26-oyl-CoA (R08734, EC 5.1.99.4). Catalysed by alpha-methylacyl-CoA racemase: K0C01_10905.
- (25R)-3alpha,7alpha-Dihydroxy-5beta-cholestanoyl-CoA <=> (25S)-3alpha,7alpha-Dihydroxy-5beta-cholestanoyl-CoA (R08739, EC 5.1.99.4). Catalysed by alpha-methylacyl-CoA racemase: K0C01_10905.
